Cysteine and methionine metabolism - Rickettsia rickettsii Arizona
KEGG pathway rra00270
Organism: Rickettsia rickettsii Arizona (Prokaryotes > Bacteria > Alphaproteobacteria > Rickettsia)
The steps and any description are KEGG's general ones. This genome's genes are matched to them by orthology.
Class: Metabolism > Amino acid metabolism

Cysteine and methionine are sulfur-containing amino acids. Cysteine is synthesized from serine through different pathways in different organism groups. In bacteria and plants, cysteine is converted from serine (via acetylserine) by transfer of hydrogen sulfide. In animals, methionine-derived homocysteine is used as sulfur source and its condensation product with serine (cystathionine) is converted to cysteine. Cysteine is metabolized to pyruvate in multiple routes. Methionine is an essential amino acid, which animals cannot synthesize. In bacteria and plants, methionine is synthesized from aspartate. S-Adenosylmethionine (SAM), synthesized from methionine and ATP, is a methyl group donor in many important transfer reactions including DNA methylation for regulation of gene expression. SAM may also be used to regenerate methionine in the methionine salvage pathway.

Reactions:
5'-Methylthioadenosine => S-Methyl-5-thio-D-ribose 1-phosphate. 5'-Methylthioadenosine + Orthophosphate <=> Adenine + S-Methyl-5-thio-D-ribose 1-phosphate (R01402, EC 2.4.2.28). Catalysed by purine-nucleoside/S-methyl-5'-thioadenosine phosphorylase / adenosine deaminase: RPO_03785.
L-Aspartate => 4-Phospho-L-aspartate. ATP + L-Aspartate <=> ADP + 4-Phospho-L-aspartate (R00480, EC 2.7.2.4). Catalysed by aspartate kinase: RPO_06455.
4-Phospho-L-aspartate => L-Aspartate 4-semialdehyde. L-Aspartate 4-semialdehyde + Orthophosphate + NADP+ <=> 4-Phospho-L-aspartate + NADPH + H+ (R02291, EC 1.2.1.11). Catalysed by aspartate-semialdehyde dehydrogenase: RPO_02420.
2-Oxobutanoate <=> (S)-2-Aminobutanoate. (S)-2-Aminobutanoate + 2-Oxoglutarate <=> 2-Oxobutanoate + L-Glutamate (R10991, EC 2.6.1.42). Catalysed by branched-chain amino acid aminotransferase: RPO_03340.
3-Sulfino-L-alanine => 3-Sulfinylpyruvate. 3-Sulfino-L-alanine + 2-Oxoglutarate <=> 3-Sulfinylpyruvate + L-Glutamate (R02619, EC 2.6.1.1). Catalysed by aspartate aminotransferase: RPO_00695.
L-Cysteine <=> Mercaptopyruvate. L-Cysteine + 2-Oxoglutarate <=> Mercaptopyruvate + Glutamate (R00896, EC 2.6.1.1). Catalysed by aspartate aminotransferase: RPO_00695.
L-Cysteate <=> 3-Sulfopyruvate. L-Cysteate + 2-Oxoglutarate <=> 3-Sulfopyruvate + L-Glutamate (R02433, EC 2.6.1.1). Catalysed by aspartate aminotransferase: RPO_00695.
(2R)-3-Sulfolactate <=> 3-Sulfopyruvate. (2R)-3-Sulfolactate + NAD+ <=> 3-Sulfopyruvate + NADH + H+ (R07136, EC 1.1.1.37). Catalysed by malate dehydrogenase: RPO_02935.
